Carbon fixation pathways in prokaryotes in Shewanella baltica (strain OS678)
Subsystem of Path2Models BMID000000142029, a genome-scale metabolic model of Shewanella baltica (strain OS678). It holds 28 reactions and 81 genes.
The model assigns no subsystems; reactions are grouped by the KEGG pathway of their KEGG reaction, so a group may be only a fragment of its pathway. Arrows are two-way because the pipeline did not curate directions.

reaction | equation | compartment | EC | gene rule | PMID
MNXR4958_i: Succinate:CoA ligase (ADP-forming) | ADP + phosphate + succinyl-CoA(5-) <=> CoA + succinate(2-) + ATP | intracellular | 6.2.1.4, 6.2.1.5 | sucD [Sbal678_2628] or sucC [Sbal678_2629] | -
MNXR55430_i: Succinate:(acceptor) oxidoreductase | H(+) + succinate(2-) + FAD <=> H(+) + FADH2 + fumarate(2-) | intracellular | 1.3.5.1, 1.3.99.1 | SBAL678_RS26650 [Sbal678_0657] or SBAL678_RS26655 [Sbal678_0658] or SBAL678_RS26660 [Sbal678_0659] or SBAL678_RS36510 [Sbal678_2632] or sdhA [Sbal678_2633] or sdhD [Sbal678_2634] or sdhC [Sbal678_2635] or fccA [Sbal678_3651] or SBAL678_RS44030 [Sbal678_4108] or SBAL678_RS44035 [Sbal678_4109] or SBAL678_RS44040 [Sbal678_4110] or SBAL678_RS44045 [Sbal678_4111] or urdA [Sbal678_4357] | -
MNXR2338_i: (S)-malate hydro-lyase (fumarate-forming) | H2O + fumarate(2-) <=> (S)-malate | intracellular | 4.2.1.2 | fumC [Sbal678_0545] or SBAL678_RS33310 [Sbal678_1990] or MetaCyc_GJDB_569_MONOMER | -
MNXR3464_i: (S)-malate:NAD+ oxidoreductase | H(+) + NADH(2-) + oxaloacetate <=> NAD(+) + (S)-malate | intracellular | 1.1.1.299, 1.1.1.37, 1.1.1.38 | mdh [Sbal678_3839] | -
MNXR14596_i: succinyl-CoA:malate CoA-transferase | succinyl-CoA(5-) + (S)-malate <=> (S)-malyl-CoA + succinate(2-) | intracellular | 2.8.3.- | sucD [Sbal678_2628] or sucC [Sbal678_2629] | -
MNXR2899_i: (S)-3-Hydroxybutanoyl-CoA:NAD+ oxidoreductase | H(+) + NADH(2-) + acetoacetyl-CoA(4-) <=> (S)-3-hydroxybutanoyl-CoA(4-) + NAD(+) | intracellular | 1.1.1.157, 1.1.1.211, 1.1.1.35 | fadB [Sbal678_0020] or fadJ [Sbal678_2864] | -
MNXR1863_i: (S)-3-Hydroxybutanoyl-CoA hydro-lyase | H2O + crotonoyl-CoA(4-) <=> (S)-3-hydroxybutanoyl-CoA(4-) | intracellular | 4.2.1.-, 4.2.1.116, 4.2.1.17, 4.2.1.55 | fadB [Sbal678_0020] or fadJ [Sbal678_2864] or MetaCyc_GJDB_856_MONOMER or MetaCyc_GJDB_1601_MONOMER or MetaCyc_GJDB_1602_MONOMER or MetaCyc_GJDB_3078_MONOMER or MetaCyc_GJDB_4069_MONOMER | -
MNXR3644_i: 5-methyltetrahydrofolate:NAD+ oxidoreductase | H(+) + NADH(2-) + (6R)-5,10-methylenetetrahydrofolate <=> 5-methyltetrahydrofolate(2-) + NAD(+) | intracellular | 1.5.1.20 | metF [Sbal678_0570] or MetaCyc_GJDB_594_MONOMER | -
MNXR30609_i: isocitrate hydro-lyase (cis-aconitate-forming) | H2O + cis-aconitate(3-) <=> isocitrate(3-) | intracellular | 4.2.1.3 | acnB [Sbal678_4079] or acnD [Sbal678_4176] | -
MNXR31729_i: Isocitrate:NADP+ oxidoreductase (decarboxylating) | CO(2) + 2-oxoglutarate + NADPH <=> NADP(+) + isocitrate(3-) | intracellular | 1.1.1.42 | SBAL678_RS36305 [Sbal678_2591] or SBAL678_RS30460 [Sbal678_1427] | -
MNXR8994_i: 3-oxopropanoate:NADP+ oxidoreductase (CoA-malonylating) | H(+) + malonyl-CoA(5-) + NADPH <=> CoA + 3-oxopropanoate + NADP(+) | intracellular | 1.2.1.-, 1.2.1.18, 1.2.1.75 | SBAL678_RS29410 [Sbal678_1213] or SBAL678_RS31140 [Sbal678_1563] | -
MNXR3642_i: 5,10-methylenetetrahydrofolate:NADP+ oxidoreductase | (6R)-5,10-methylenetetrahydrofolate + NADP(+) <=> (6R)-5,10-methenyltetrahydrofolate + NADPH | intracellular | 1.5.1.5 | folD [Sbal678_1665] or MetaCyc_GJDB_1701_MONOMER | -
MNXR3641_i: 5,10-Methenyltetrahydrofolate 5-hydrolase (decyclizing) | H2O + (6R)-5,10-methenyltetrahydrofolate <=> H(+) + 10-formyltetrahydrofolate(2-) | intracellular | 3.5.4.9, 6.3.4.3 | folD [Sbal678_1665] or MetaCyc_GJDB_4082_MONOMER or MetaCyc_GJDB_1701_MONOMER | -
MNXR2319_i: Formate:tetrahydrofolate ligase (ADP-forming) | ATP + formate + (6S)-5,6,7,8-tetrahydrofolate <=> 10-formyltetrahydrofolate(2-) + ADP + phosphate | intracellular | 3.5.4.9, 6.3.4.3 | SBAL678_RS43295 [Sbal678_3961] or purT [Sbal678_1121] or purN [Sbal678_1812] or purH [Sbal678_4069] or MetaCyc_GJDB_4082_MONOMER | -
MNXR6148_i: formate:NADP+ oxidoreductase | formate + NADP(+) <=> CO(2) + NADPH | intracellular | 1.2.1.2, 1.2.1.43 | fdnG [Sbal678_0108] or fdxH [Sbal678_0109] or SBAL678_RS23875 [Sbal678_0110] or fdhF [Sbal678_3639] or SBAL678_RS44795 [Sbal678_4257] or fdh3B [Sbal678_4258] or SBAL678_RS44805 [Sbal678_4259] or SBAL678_RS44815 [Sbal678_4261] or fdh3B [Sbal678_4262] or SBAL678_RS44825 [Sbal678_4263] or MetaCyc_GJDB_112_MONOMER or MetaCyc_GJDB_113_MONOMER or MetaCyc_GJDB_114_MONOMER or MetaCyc_GJDB_3755_MONOMER or MetaCyc_GJDB_4384_MONOMER or MetaCyc_GJDB_4392_MONOMER or MetaCyc_GJDB_4396_MONOMER | -
MNXR4381_i: phosphate:oxaloacetate carboxy-lyase (adding phosphate;phosphoenolpyruvate-forming) | H(+) + oxaloacetate + phosphate <=> CO(2) + H2O + phosphoenolpyruvate | intracellular | 4.1.1.31 | ppc [Sbal678_4247] or SBAL678_RS24090 [Sbal678_0154] | -
MNXR56605_i: pyruvate:ferredoxin 2-oxidoreductase (CoA-acetylating) | H(+) + CO(2) + reduced ferredoxin + acetyl-CoA(4-) <=> CoA + oxidized ferredoxin + pyruvate | intracellular | 1.2.7.-, 1.2.7.1 | pflB [Sbal678_2774] or lpdA [Sbal678_4085] or aceF [Sbal678_4086] or aceE [Sbal678_4087] | -
MNXR3972_i: 2-oxoglutarate:ferredoxin oxidoreductase (decarboxylating) | 2 H(+) + CO(2) + 2 reduced ferredoxin + succinyl-CoA(5-) <=> CoA + 2 oxidized ferredoxin + 2-oxoglutarate | intracellular | 1.2.7.3 | odhB [Sbal678_2630] or SBAL678_RS36505 [Sbal678_2631] or lpdA [Sbal678_4085] | -
MNXR4414_i: ATP:pyruvate,water phosphotransferase | H2O + pyruvate + ATP <=> 2 H(+) + AMP + phosphoenolpyruvate + phosphate | intracellular | 2.7.9.2 | ppsA [Sbal678_2604] or pyk [Sbal678_2176] or MetaCyc_GJDB_2665_MONOMER | -
MNXR4112_i: Pyruvate:carbon-dioxide ligase (ADP-forming) | pyruvate + ATP + bicarbonate <=> H(+) + oxaloacetate + ADP + phosphate | intracellular | 6.4.1.1 | SBAL678_RS29120 [Sbal678_1154] or oadA [Sbal678_1155] or SBAL678_RS29130 [Sbal678_1156] | -
MNXR389_i: acetyl-CoA:oxaloacetate C-acetyltransferase [(pro-S)-carboxymethyl-forming, ADP-phosphorylating] | CoA + citrate + ATP <=> acetyl-CoA(4-) + oxaloacetate + ADP + phosphate | intracellular | 2.3.3.8, 4.1.3.6 | SBAL678_RS36530 [Sbal678_2636] | -
MNXR453_i: Acetate:CoA ligase (AMP-forming) | diphosphate(3-) + AMP + acetyl-CoA(4-) <=> CoA + acetate + ATP | intracellular | 6.2.1.1 | acs [Sbal678_1832] or MetaCyc_GJDB_1879_MONOMER | -
MNXR390_i: ATP:acetate phosphotransferase | acetyl phosphate(2-) + ADP <=> acetate + ATP | intracellular | 2.7.2.1, 2.7.2.15 | ackA [Sbal678_2777] or MetaCyc_GJDB_2857_MONOMER | -
MNXR341_i: Acetyl-CoA:acetyl-CoA C-acetyltransferase | CoA + acetoacetyl-CoA(4-) <=> 2 acetyl-CoA(4-) | intracellular | 2.3.1.16, 2.3.1.9 | SBAL678_RS31135 [Sbal678_1562] | -
MNXR4502_i: acetyl-CoA:phosphate acetyltransferase | CoA + acetyl phosphate(2-) <=> acetyl-CoA(4-) + phosphate | intracellular | 2.3.1.8 | pta [Sbal678_2778] or MetaCyc_GJDB_2858_MONOMER | -
MNXR358_i: Acetyl-CoA:carbon-dioxide ligase (ADP-forming) | H(+) + malonyl-CoA(5-) + ADP + phosphate <=> acetyl-CoA(4-) + ATP + bicarbonate | intracellular | 6.4.1.2 | accB [Sbal678_4012] | -
MNXR443_i: citrate hydro-lyase (cis-aconitate-forming) | H2O + cis-aconitate(3-) <=> citrate | intracellular | 4.2.1.3, 4.2.1.4 | acnB [Sbal678_4079] or acnD [Sbal678_4176] or MetaCyc_GJDB_4204_MONOMER | -
MNXR4458_i: 3-Hydroxypropionyl-CoA hydro-lyase | H2O + acryloyl-CoA(4-) <=> 3-hydroxypropanoyl-CoA(4-) | intracellular | 4.2.1.116, 4.2.1.17 | fadB [Sbal678_0020] or fadJ [Sbal678_2864] | -

Genes: acs, MetaCyc_GJDB_1879_MONOMER, sucD, sucC, fumC, SBAL678_RS33310, MetaCyc_GJDB_569_MONOMER, acnB, acnD, MetaCyc_GJDB_4204_MONOMER, mdh, fadB, fadJ, MetaCyc_GJDB_856_MONOMER, MetaCyc_GJDB_1601_MONOMER, MetaCyc_GJDB_1602_MONOMER, MetaCyc_GJDB_3078_MONOMER, MetaCyc_GJDB_4069_MONOMER, SBAL678_RS31135, pta, MetaCyc_GJDB_2858_MONOMER, ackA, MetaCyc_GJDB_2857_MONOMER, SBAL678_RS36305, SBAL678_RS30460, ppc, SBAL678_RS24090, ppsA, pyk, MetaCyc_GJDB_2665_MONOMER, accB, SBAL678_RS29410, SBAL678_RS31140, SBAL678_RS26650, SBAL678_RS26655, SBAL678_RS26660, SBAL678_RS36510, sdhA, sdhD, sdhC, fccA, SBAL678_RS44030, SBAL678_RS44035, SBAL678_RS44040, SBAL678_RS44045, urdA, metF, MetaCyc_GJDB_594_MONOMER, folD, MetaCyc_GJDB_4082_MONOMER, MetaCyc_GJDB_1701_MONOMER, SBAL678_RS43295, purT, purN, purH, pflB, lpdA, aceF, aceE, SBAL678_RS36530, SBAL678_RS29120, oadA, SBAL678_RS29130, odhB, SBAL678_RS36505, fdnG, fdxH, SBAL678_RS23875, fdhF, SBAL678_RS44795, fdh3B, SBAL678_RS44805, SBAL678_RS44815, SBAL678_RS44825, MetaCyc_GJDB_112_MONOMER, MetaCyc_GJDB_113_MONOMER, MetaCyc_GJDB_114_MONOMER, MetaCyc_GJDB_3755_MONOMER, MetaCyc_GJDB_4384_MONOMER, MetaCyc_GJDB_4392_MONOMER, MetaCyc_GJDB_4396_MONOMER